Cofactor and Prosthetic Group Biosynthesis in an organism or community that the file does not name
Subsystem of GCF_022693485.1 (pascalaldo/bigg_models_data), a genome-scale metabolic model of an organism or community that the file does not name. It holds 82 reactions and 79 genes.
The model file names no subsystems; reactions are grouped by the subsystem or pathway that their identifiers have in BiGG, VMH, KEGG or MetaCyc, so a group may be only a fragment of its pathway.

reaction | equation | compartment | EC | gene rule | PMID
4-amino-4-deoxychorismate synthase | Chorismate + L-Glutamine => 4-amino-4-deoxychorismate + L-Glutamate | cytosol | 2.6.1.85 | CLOINNGCF_022693485_21510 | -
4-aminobenzoate synthase | 4-amino-4-deoxychorismate => 4-Aminobenzoate + H+ + Pyruvate | cytosol | 4.1.3.38 | CLOINNGCF_022693485_03265 | -
1-deoxy-D-xylulose 5-phosphate synthase | Glyceraldehyde 3-phosphate + H+ + Pyruvate => CO2 + 1-deoxy-D-xylulose 5-phosphate | cytosol | 2.2.1.7 | CLOINNGCF_022693485_06440 | -
1-deoxy-D-xylulose reductoisomerase | 1-deoxy-D-xylulose 5-phosphate + H+ + Nicotinamide adenine dinucleotide phosphate - reduced => 2-C-methyl-D-erythritol 4-phosphate + Nicotinamide adenine dinucleotide phosphate | cytosol | 1.1.1.267 | CLOINNGCF_022693485_06905 | -
2-C-methyl-D-erythritol 4-phosphate cytidylyltransferase | 2-C-methyl-D-erythritol 4-phosphate + CTP + H+ => 4-(cytidine 5'-diphospho)-2-C-methyl-D-erythritol + Diphosphate | cytosol | 2.7.7.60 | CLOINNGCF_022693485_01580 | -
4-(cytidine 5'-diphospho)-2-C-methyl-D-erythritol kinase | 4-(cytidine 5'-diphospho)-2-C-methyl-D-erythritol + ATP => 2-phospho-4-(cytidine 5'-diphospho)-2-C-methyl-D-erythritol + ADP + H+ | cytosol | 2.7.1.148 | CLOINNGCF_022693485_13765 | -
2-C-methyl-D-erythritol 2,4-cyclodiphosphate synthase | 2-phospho-4-(cytidine 5'-diphospho)-2-C-methyl-D-erythritol => 2-C-methyl-D-erythritol 2,4-cyclodiphosphate + CMP | cytosol | 4.6.1.12 | CLOINNGCF_022693485_17355 | -
2C-methyl-D-erythritol 2,4 cyclodiphosphate dehydratase | 2-C-methyl-D-erythritol 2,4-cyclodiphosphate + Nicotinamide adenine dinucleotide - reduced => 1-hydroxy-2-methyl-2-(E)-butenyl 4-diphosphate + H2O + Nicotinamide adenine dinucleotide | cytosol | - | CLOINNGCF_022693485_06220 | -
1-hydroxy-2-methyl-2-(E)-butenyl 4-diphosphate reductase (dmpp) | 1-hydroxy-2-methyl-2-(E)-butenyl 4-diphosphate + H+ + Nicotinamide adenine dinucleotide - reduced => Dimethylallyl diphosphate + H2O + Nicotinamide adenine dinucleotide | cytosol | 1.17.1.2 | CLOINNGCF_022693485_06200 or CLOINNGCF_022693485_06825 | -
Dimethylallyltranstransferase | Dimethylallyl diphosphate + Isopentenyl diphosphate => Geranyl diphosphate + Diphosphate | cytosol | 2.5.1.1 | CLOINNGCF_022693485_06445 | -
Geranyltranstransferase | Geranyl diphosphate + Isopentenyl diphosphate => Farnesyl diphosphate + Diphosphate | cytosol | 2.5.1.10 | CLOINNGCF_022693485_06445 | -
Octaprenyl pyrophosphate synthase | Farnesyl diphosphate + 5 Isopentenyl diphosphate => All-trans-Octaprenyl diphosphate + 5 Diphosphate | cytosol | 2.5.1.90 | - | -
Undecaprenyl diphosphate synthase | Farnesyl diphosphate + 8 Isopentenyl diphosphate + H+ => 8 Diphosphate + Undecaprenyl diphosphate | cytosol | 2.5.1.31 | CLOINNGCF_022693485_06915 | -
Isopentenyl-diphosphate D-isomerase | Isopentenyl diphosphate <=> Dimethylallyl diphosphate | cytosol | 5.3.3.2 | CLOINNGCF_022693485_06195 | -
1-hydroxy-2-methyl-2-(E)-butenyl 4-diphosphate reductase (ipdp) | 1-hydroxy-2-methyl-2-(E)-butenyl 4-diphosphate + H+ + Nicotinamide adenine dinucleotide - reduced => H2O + Isopentenyl diphosphate + Nicotinamide adenine dinucleotide | cytosol | 1.17.1.2 | CLOINNGCF_022693485_06200 or CLOINNGCF_022693485_06825 | -
Thiazole phosphate synthesis | ATP + L-Cysteine + 1-deoxy-D-xylulose 5-phosphate + L-Tyrosine => 4-Hydroxy-benzyl alcohol + 4-Methyl-5-(2-phosphoethyl)-thiazole + L-Alanine + AMP + CO2 + H2O + H+ + Diphosphate | cytosol | - | CLOINNGCF_022693485_03750 or CLOINNGCF_022693485_03950 or CLOINNGCF_022693485_07085 or CLOINNGCF_022693485_14310 | -
Thiamine-phosphate diphosphorylase | 2-Methyl-4-amino-5-hydroxymethylpyrimidine diphosphate + 4-Methyl-5-(2-phosphoethyl)-thiazole + H+ => Diphosphate + Thiamin monophosphate | cytosol | 2.5.1.3 | CLOINNGCF_022693485_19055 | -
Thiamine-phosphate kinase | ATP + Thiamin monophosphate => ADP + Thiamine diphosphate | cytosol | 2.7.4.16 | - | -
Acidphosphatase | 2 H2O + Thiamine diphosphate => H+ + 2 Phosphate + Thiamin | cytosol | 3.1.3.2 | CLOINNGCF_022693485_11020 | -
Dihydrofolate synthase | ATP + Dihydropteroate + L-Glutamate => ADP + 7,8-Dihydrofolate + H+ + Phosphate | cytosol | 6.3.2.12, 6.3.2.17 | CLOINNGCF_022693485_18740 | -
Dihydrofolate reductase | 7,8-Dihydrofolate + H+ + Nicotinamide adenine dinucleotide phosphate - reduced <=> Nicotinamide adenine dinucleotide phosphate + 5,6,7,8-Tetrahydrofolate | cytosol | 1.5.1.3 | CLOINNGCF_022693485_03505 or CLOINNGCF_022693485_19030 or CLOINNGCF_022693485_20820 | -
Glutamyl-tRNA synthetase | ATP + L-Glutamate + TRNA (Glu) => AMP + L-Glutamyl-tRNA(Glu) + Diphosphate | cytosol | 6.1.1.17, 6.1.1.24 | CLOINNGCF_022693485_19745 | -
Glutamyl-tRNA reductase | L-Glutamyl-tRNA(Glu) + H+ + Nicotinamide adenine dinucleotide phosphate - reduced => L-Glutamate 1-semialdehyde + Nicotinamide adenine dinucleotide phosphate + TRNA (Glu) | cytosol | 1.2.1.70 | CLOINNGCF_022693485_07395 | -
Glutamate-1-semialdehyde aminotransferase | L-Glutamate 1-semialdehyde <=> 5-Amino-4-oxopentanoate | cytosol | 5.4.3.8 | CLOINNGCF_022693485_07375 | -
Porphobilinogen synthase | 2 5-Amino-4-oxopentanoate => 2 H2O + H+ + Porphobilinogen | cytosol | 4.2.1.24 | CLOINNGCF_022693485_07380 | -
O-Phospho-4-hydroxy-L-threonine:2-oxoglutarate aminotransferase | L-Glutamate + 2-Oxo-3-hydroxy-4-phosphobutanoate <=> 2-Oxoglutarate + O-Phospho-4-hydroxy-L-threonine | cytosol | 2.6.1.52 | CLOINNGCF_022693485_19900 | -
4-Hydroxy-L-threonine synthase | H2O + O-Phospho-4-hydroxy-L-threonine => 4-Hydroxy-L-threonine + Phosphate | cytosol | 4.2.3.1 | CLOINNGCF_022693485_00730 | -
4-Hydroxy-L-threonine kinase | 4-Hydroxy-L-threonine + ATP => ADP + H+ + O-Phospho-4-hydroxy-L-threonine | cytosol | 2.7.1 | - | -
S-adenosylmethione:2-demthylmenaquinole methyltransferase (menaquinone 8) | 2-Demethylmenaquinol 8 + S-Adenosyl-L-methionine => S-Adenosyl-L-homocysteine + H+ + Menaquinol 8 | cytosol | 2.1.1.163 | CLOINNGCF_022693485_03970 | -
L-aspartate oxidase | L-Aspartate + Fumarate => H+ + Iminoaspartate + Succinate | cytosol | 1.5.99 | CLOINNGCF_022693485_17200 | -
Quinolinate synthase | Dihydroxyacetone phosphate + Iminoaspartate => 2 H2O + Phosphate + Quinolinate | cytosol | 2.5.1.72 | CLOINNGCF_022693485_17205 | -
Nicotinate-nucleotide diphosphorylase (carboxylating) | 2 H+ + 5-Phospho-alpha-D-ribose 1-diphosphate + Quinolinate => CO2 + Nicotinate D-ribonucleotide + Diphosphate | cytosol | 2.4.2.19 | CLOINNGCF_022693485_17195 | -
3,4-Dihydroxy-2-butanone-4-phosphate synthase | D-Ribulose 5-phosphate => 3,4-dihydroxy-2-butanone 4-phosphate + Formate | cytosol | 4.1.99.12 | CLOINNGCF_022693485_14070 | -
Riboflavin synthase | 4-(1-D-Ribitylamino)-5-aminouracil + 3,4-dihydroxy-2-butanone 4-phosphate => 6,7-Dimethyl-8-(1-D-ribityl)lumazine + 2 H2O + Phosphate | cytosol | 2.5.1.78, 2.5.1.9 | CLOINNGCF_022693485_14065 or CLOINNGCF_022693485_14075 | -
Riboflavin synthase | 2 6,7-Dimethyl-8-(1-D-ribityl)lumazine => 4-(1-D-Ribitylamino)-5-aminouracil + Riboflavin C17H20N4O6 | cytosol | 2.5.1.9 | CLOINNGCF_022693485_14065 | -
Riboflavin kinase | ATP + Riboflavin C17H20N4O6 => ADP + FMN C17H19N4O9P + H+ | cytosol | 2.7.1.26 | CLOINNGCF_022693485_06485 | -
FMN adenylyltransferase | ATP + FMN C17H19N4O9P + H+ => Flavin adenine dinucleotide oxidized + Diphosphate | cytosol | 2.7.7.2 | CLOINNGCF_022693485_06485 | -
FMN reductase | FMN C17H19N4O9P + H+ + Nicotinamide adenine dinucleotide phosphate - reduced => Reduced FMN + Nicotinamide adenine dinucleotide phosphate | cytosol | 1.5.1.-, 1.5.1.38, 1.5.1.39 | CLOINNGCF_022693485_16905 or CLOINNGCF_022693485_22550 | -
Erythrose 4-phosphate dehydrogenase | D-Erythrose 4-phosphate + H2O + Nicotinamide adenine dinucleotide <=> 4-Phospho-D-erythronate + 2 H+ + Nicotinamide adenine dinucleotide - reduced | cytosol | 1.2.1.72 | - | -
Erythronate 4-phosphate (4per) dehydrogenase | 4-Phospho-D-erythronate + Nicotinamide adenine dinucleotide <=> H+ + Nicotinamide adenine dinucleotide - reduced + 2-Oxo-3-hydroxy-4-phosphobutanoate | cytosol | 1.1.1.290 | CLOINNGCF_022693485_02020 | -
GDP diphosphokinase | ATP + GDP => AMP + H+ + Guanosine 3',5'-bis(diphosphate) | cytosol | 2.7.6.5 | CLOINNGCF_022693485_03065 | -
Guanosine-3',5'-bis(diphosphate) 3'-diphosphatase | H2O + Guanosine 3',5'-bis(diphosphate) => GDP + Diphosphate | cytosol | 3.1.7.2 | CLOINNGCF_022693485_03065 | -
GTP cyclohydrolase I | GTP + H2O => 2-Amino-4-hydroxy-6-(erythro-1,2,3-trihydroxypropyl)dihydropteridine triphosphate + Formate + H+ | cytosol | 3.5.4.16 | - | -
Dihydroneopterin triphosphate pyrophosphatase | 2-Amino-4-hydroxy-6-(erythro-1,2,3-trihydroxypropyl)dihydropteridine triphosphate + H2O => Dihydroneopterin monophosphate + H+ + Diphosphate | cytosol | 3.6.1.67 | CLOINNGCF_022693485_04470 or CLOINNGCF_022693485_18795 | -
Dihydroneopterin monophosphate dephosphorylase | Dihydroneopterin monophosphate + H2O => Dihydroneopterin + Phosphate | cytosol | 3.6.1.- | CLOINNGCF_022693485_04470 or CLOINNGCF_022693485_18795 | -
GTP cyclohydrolase II (25drapp) | GTP + 3 H2O => 2,5-Diamino-6-(ribosylamino)-4-(3H)-pyrimidinone 5'-phosphate + Formate + 2 H+ + Diphosphate | cytosol | 3.5.4.25 | CLOINNGCF_022693485_14070 | -
Diaminohydroxyphosphoribosylaminopryrimidine deaminase (25drapp) | 2,5-Diamino-6-(ribosylamino)-4-(3H)-pyrimidinone 5'-phosphate + H2O + H+ => 5-Amino-6-(5'-phosphoribosylamino)uracil + Ammonium | cytosol | 3.5.4.26 | CLOINNGCF_022693485_02260 | -
5-amino-6-(5-phosphoribosylamino)uracil reductase | 5-Amino-6-(5'-phosphoribosylamino)uracil + H+ + Nicotinamide adenine dinucleotide phosphate - reduced => 5-Amino-6-(5'-phosphoribitylamino)uracil + Nicotinamide adenine dinucleotide phosphate | cytosol | 1.1.1.193 | CLOINNGCF_022693485_02260 or CLOINNGCF_022693485_14080 | -
Pyrimidine phosphatase | 5-Amino-6-(5'-phosphoribitylamino)uracil + H2O => 4-(1-D-Ribitylamino)-5-aminouracil + Phosphate | cytosol | 3.1.3.-, 3.1.3.104 | CLOINNGCF_022693485_00540 | -
GTP diphosphokinase | ATP + GTP => AMP + Guanosine 3'-diphosphate 5'-triphosphate + H+ | cytosol | 2.7.6.5 | CLOINNGCF_022693485_03065 or CLOINNGCF_022693485_06480 | -
Guanosine-5'-triphosphate,3'-diphosphate diphosphatase | Guanosine 3'-diphosphate 5'-triphosphate + H2O => H+ + Phosphate + Guanosine 3',5'-bis(diphosphate) | cytosol | 3.6.1.11, 3.6.1.40 | - | -
Hydroxyethylthiazole kinase | 4-Methyl-5-(2-hydroxyethyl)-thiazole + ATP => 4-Methyl-5-(2-phosphoethyl)-thiazole + ADP + H+ | cytosol | 2.7.1.50 | CLOINNGCF_022693485_03750 or CLOINNGCF_022693485_19060 | -
Isochorismate synthase | Chorismate <=> Isochorismate | cytosol | 5.4.4.2 | - | -
Isochorismatase | H2O + Isochorismate => 2,3-Dihydro-2,3-dihydroxybenzoate + Pyruvate | cytosol | 3.3.2.1 | CLOINNGCF_022693485_00620 or CLOINNGCF_022693485_12160 or CLOINNGCF_022693485_12700 | -
2,3-dihydro-2,3-dihydroxybenzoate dehydrogenase | 2,3-Dihydro-2,3-dihydroxybenzoate + Nicotinamide adenine dinucleotide <=> 2,3-Dihydroxybenzoate + H+ + Nicotinamide adenine dinucleotide - reduced | cytosol | 1.3.1.28 | CLOINNGCF_022693485_04970 | -
L threonine kinase | ATP + L-Threonine => ADP + H+ + L-Threonine O-3-phosphate | cytosol | 2.7.1.177 | CLOINNGCF_022693485_11825 or CLOINNGCF_022693485_11945 | -
3-methyl-2-oxobutanoate hydroxymethyltransferase | 3-Methyl-2-oxobutanoate + H2O + 5,10-Methylenetetrahydrofolate => 2-Dehydropantoate + 5,6,7,8-Tetrahydrofolate | cytosol | 2.1.2.11 | - | -
2-dehydropantoate 2-reductase | 2-Dehydropantoate + H+ + Nicotinamide adenine dinucleotide phosphate - reduced => Nicotinamide adenine dinucleotide phosphate + (R)-Pantoate | cytosol | 1.1.1.169 | CLOINNGCF_022693485_13560 or CLOINNGCF_022693485_15850 | -
Pantothenate synthase | Beta-Alanine + ATP + (R)-Pantoate => AMP + H+ + (R)-Pantothenate + Diphosphate | cytosol | 6.3.2.1 | - | -
Pantothenate kinase | ATP + (R)-Pantothenate => D-4'-Phosphopantothenate + ADP + H+ | cytosol | 2.7.1.33 | CLOINNGCF_022693485_04880 or CLOINNGCF_022693485_17280 | -
Phosphopantothenate-cysteine ligase | D-4'-Phosphopantothenate + CTP + L-Cysteine => N-((R)-4-Phosphopantothenoyl)-L-cysteine + CMP + H+ + Diphosphate | cytosol | 6.3.2.5 | CLOINNGCF_022693485_04885 | -
Phosphopantothenoylcysteine decarboxylase | N-((R)-4-Phosphopantothenoyl)-L-cysteine + H+ => CO2 + Pantetheine 4'-phosphate | cytosol | 4.1.1.36 | CLOINNGCF_022693485_04885 | -
Pantetheine-phosphate adenylyltransferase | ATP + H+ + Pantetheine 4'-phosphate => Dephospho-CoA + Diphosphate | cytosol | 2.7.7.3 | CLOINNGCF_022693485_07490 | -
Dephospho-CoA kinase | ATP + Dephospho-CoA => ADP + Coenzyme A + H+ | cytosol | 2.7.1.24 | CLOINNGCF_022693485_12880 | -
NAD diphosphatase | H2O + Nicotinamide adenine dinucleotide => AMP + 2 H+ + NMN | cytosol | 3.6.1.22, 3.6.1.9 | CLOINNGCF_022693485_18340 | -
Nicotinamide-nucleotide adenylyltransferase | ATP + H+ + NMN => Nicotinamide adenine dinucleotide + Diphosphate | cytosol | 2.7.7.1, 2.7.7.18 | CLOINNGCF_022693485_07240 | -
NAD kinase | ATP + Nicotinamide adenine dinucleotide => ADP + H+ + Nicotinamide adenine dinucleotide phosphate | cytosol | 2.7.1.23 | CLOINNGCF_022693485_14335 | -
NAD synthase (nh3) | ATP + Deamino-NAD+ + Ammonium => AMP + H+ + Nicotinamide adenine dinucleotide + Diphosphate | cytosol | 6.3.1.5, 6.3.5.1 | CLOINNGCF_022693485_02290 | -
Naphthoate synthase | O-Succinylbenzoyl-CoA => Coenzyme A + 1,4-Dihydroxy-2-naphthoate | cytosol | 4.1.3.36 | CLOINNGCF_022693485_10240 | -
Ribosylnicotinamide kinase | ATP + N Ribosylnicotinamide => ADP + H+ + NMN | cytosol | 2.7.1.22 | - | -
Uroporphyrinogen-III synthase | Hydroxymethylbilane => H2O + Uroporphyrinogen III | cytosol | 4.2.1.75 | CLOINNGCF_022693485_07385 | -
Uroporphyrinogen methyltransferase | 2 S-Adenosyl-L-methionine + Uroporphyrinogen III => 2 S-Adenosyl-L-homocysteine + Dihydrosirohydrochlorin + H+ | cytosol | 2.1.1.107 | CLOINNGCF_022693485_07370 or CLOINNGCF_022693485_07385 | -
Sirohydrochlorin dehydrogenase (NAD) | Dihydrosirohydrochlorin + Nicotinamide adenine dinucleotide => H+ + Nicotinamide adenine dinucleotide - reduced + Sirohydrochlorin | cytosol | 1.3.1.76 | CLOINNGCF_022693485_07370 | -
Sirohydrochlorin ferrochelatase | Fe2+ + Sirohydrochlorin => 3 H+ + Siroheme | cytosol | 4.99.1.4 | CLOINNGCF_022693485_07370 | -
Uroporphyrinogen decarboxylase (uroporphyrinogen III) | 4 H+ + Uroporphyrinogen III => 4 CO2 + Coproporphyrinogen III | cytosol | 4.1.1.37 | CLOINNGCF_022693485_18550 | -
Coproporphyrinogen oxidase (O2 required) | Coproporphyrinogen III + 2 H+ + O2 => 2 CO2 + 2 H2O + Protoporphyrinogen IX | cytosol | 1.3.3.3 | CLOINNGCF_022693485_06840 | -
Protoporphyrinogen oxidase (aerobic) | 1.5 O2 + Protoporphyrinogen IX => 3 H2O + Protoporphyrin | cytosol | 1.3.3.4 | CLOINNGCF_022693485_16920 or CLOINNGCF_022693485_23320 | -
Protoporphyrinogen oxidase (anaerobic) | 3 Fumarate + Protoporphyrinogen IX => Protoporphyrin + 3 Succinate | cytosol | 1.3.3.4 | CLOINNGCF_022693485_16920 | -
2-Methyl-4-amino-5-hydroxymethylpyrimidine diphosphatase | 2-Methyl-4-amino-5-hydroxymethylpyrimidine diphosphate + H2O => 4-Amino-2-methyl-5-phosphomethylpyrimidine + H+ + Phosphate | cytosol | - | CLOINNGCF_022693485_00535 or CLOINNGCF_022693485_01635 | -
Phosphomethylpyrimidine kinase | 4-Amino-2-methyl-5-phosphomethylpyrimidine + ATP => 2-Methyl-4-amino-5-hydroxymethylpyrimidine diphosphate + ADP | cytosol | 2.7.4.7 | CLOINNGCF_022693485_01340 or CLOINNGCF_022693485_20195 | -
Pyridoxal kinase | ATP + Pyridoxal => ADP + H+ + Pyridoxal 5'-phosphate | cytosol | 2.7.1.35 | - | -
Pyridoxal 5-phosphate phosphatase | H2O + Pyridoxal 5'-phosphate => Phosphate + Pyridoxal | cytosol | 3.1.3.74 | CLOINNGCF_022693485_01635 or CLOINNGCF_022693485_04745 or CLOINNGCF_022693485_12190 or CLOINNGCF_022693485_13025 | -